One subsystem of Path2Models BMID000000141620, a genome-scale metabolic model of Streptococcus equi subsp. zooepidemicus: 4 reactions and 3 genes.
The model assigns no subsystems; reactions are grouped by the KEGG pathway of their KEGG reaction, so a group may be only a fragment of its pathway. Arrows are two-way because the pipeline did not curate directions.

1. Bilirubin beta-diglucuronide glucuronosohydrolase, EC 1.-.-.-, 3.2.1.31
   bis(beta-glucosyluronate)bilirubin + 2 H2O + 3 AH2 ⇌ 2 D-glucopyranuronate + 3 an oxidized electron acceptor + D-Urobilinogen  (intracellular)
   Genes: SZO_13150

2. L-glutamate:tRNA(Glu) ligase (AMP-forming), EC 6.1.1.17, 6.1.1.24
   ATP + L-glutamate + tRNA(Glu) ⇌ diphosphate(3-) + AMP + L-glutamyl-tRNA(Glu)  (intracellular)
   Genes: SZO_17400

3. coproporphyrinogen-III:S-adenosyl-L-methionine oxidoreductase(decarboxylating), EC 1.3.99.22
   2 CO(2) + 2 5'-deoxyadenosine + protoporphyrinogen(2-) + 2 L-methionine zwitterion ⇌ 2 S-adenosyl-L-methionine + coproporphyrinogen III(4-)  (intracellular)
   Genes: SZO_07510

4. Coproporphyrinogen:oxygen oxidoreductase(decarboxylating), EC 1.3.3.3
   2 H(+) + dioxygen + coproporphyrinogen III(4-) ⇌ 2 CO(2) + 2 H2O + protoporphyrinogen(2-)  (intracellular)
   Genes: SZO_07510

Subsystem: Porphyrin and chlorophyll metabolism